iML1515_TRBA (SchubertP/DeleteriousGenes): genome-scale metabolic model of Escherichia coli str. K-12 substr. MG1655
File iML1515_TRBA.xml in the GitHub repository SchubertP/DeleteriousGenes.

The model has 18928 reactions, 16335 metabolites and 1613 genes. Metabolites by compartment: cytosol 14963, periplasm 531, inner membrane 485, extracellular space 343, outer membrane 12, cell 1.
The model file names no subsystems; reactions are grouped by the subsystem or pathway that their identifiers have in BiGG, VMH, KEGG or MetaCyc, so a group may be only a fragment of its pathway.

Subsystems (reactions, genes):
- Reactions with no subsystem: 7191, 153
- Transport: 3761, 1466
- Exchange and demand reactions: 2623, 0
- Transport, Outer Membrane Porin: 2073, 6
- Transport, Inner Membrane: 559, 298
- Alternate Carbon Metabolism: 372, 231
- Nucleotide Salvage Pathway: 286, 92
- Glycerophospholipid Metabolism: 281, 23
- Cofactor and Prosthetic Group Biosynthesis: 267, 175
- Cell Envelope Biosynthesis: 175, 57
- Inorganic Ion Transport and Metabolism: 150, 85
- Membrane Lipid Metabolism: 129, 16
- Transport, Outer Membrane: 128, 27
- Murein Recycling: 100, 40
- Oxidative Phosphorylation: 84, 101
- Lipopolysaccharide Biosynthesis / Recycling: 73, 58
- Murein Biosynthesis: 69, 19
- Arginine and Proline Metabolism: 58, 41
- Glycolysis/Gluconeogenesis: 49, 36
- Threonine and Lysine Metabolism: 46, 26
- Tyrosine, Tryptophan, and Phenylalanine Metabolism: 43, 24
- Purine and Pyrimidine Biosynthesis: 39, 25
- Unassigned: 36, 23
- Glycine and Serine Metabolism: 32, 21
- Pyruvate Metabolism: 29, 35
- Citric Acid Cycle: 28, 22
- Valine, Leucine, and Isoleucine Metabolism: 28, 16
- Pentose Phosphate Pathway: 27, 14
- Methionine Metabolism: 24, 18
- Cysteine Metabolism: 21, 21
- tRNA charging: 21, 22
- Alanine and Aspartate Metabolism: 20, 13
- Nitrogen Metabolism: 18, 19
- Methylglyoxal Metabolism: 12, 10
- Histidine Metabolism: 12, 9
- Glutamate Metabolism: 11, 9
- Anaplerotic Reactions: 10, 10
- Folate Metabolism: 10, 10
- Metabolite Repair: 8, 2
- Glyoxylate Metabolism: 7, 4
- Intracellular demand: 6, 0
- C4 photosynthetic carbon assimilation cycle, NAD-ME type: 2, 0
- C4 photosynthetic carbon assimilation cycle, NADP-ME type: 2, 0
- Biomass and maintenance functions: 2, 0
- type IV lipoteichoic acid biosynthesis (S. pneumoniae): 1, 0
- glycerol degradation I: 1, 0
- tRNA Charging: 1, 1
- gamma-butyrobetaine degradation I: 1, 0
- sulfoquinovose degradation V: 1, 0
- arsenic detoxification (mammals): 1, 0

Biomass reaction E. coli biomass objective function (iML1515) - core - with 75.37 GAM estimate: 0.000223 10-Formyltetrahydrofolate [cytosol] + 2.6e-05 [2Fe-2S] iron-sulfur cluster [cytosol] + 0.000223 2-Octaprenyl-6-hydroxyphenol [cytosol] + 0.00026 [4Fe-4S] iron-sulfur cluster [cytosol] + 0.513689 L-Alanine [cytosol] + 0.000223 S-Adenosyl-L-methionine [cytosol] + 0.295792 L-Arginine [cytosol] + 0.241055 L-Asparagine [cytosol] + 0.241055 L-Aspartate [cytosol] + 75.5522 ATP [cytosol] + 0.0002 Biotin [cytosol] + 0.005205 Calcium [cytosol] + 0.005205 Chloride [cytosol] + 0.000576 Coenzyme A [cytosol] + 2.5e-05 Co2+ [cytosol] + 0.133508 CTP [cytosol] + 0.000709 Copper [cytosol] + 0.09158 L-Cysteine [cytosol] + 0.026166 DATP [cytosol] + 0.027017 DCTP [cytosol] + 0.027017 DGTP [cytosol] + 0.026166 DTTP [cytosol] + 0.000223 Flavin adenine dinucleotide oxidized [cytosol] + 0.006715 Fe2+ [cytosol] + 0.007808 Iron (Fe3+) [cytosol] + 0.26316 L-Glutamine [cytosol] + 0.26316 L-Glutamate [cytosol] + 0.612638 Glycine [cytosol] + 0.215096 GTP [cytosol] + 70.0288 H2O [cytosol] + 0.094738 L-Histidine [cytosol] + 0.290529 L-Isoleucine [cytosol] + 0.195193 Potassium [cytosol] + 0.019456 KDO(2)-lipid IV(A) [extracellular space] + 0.450531 L-Leucine [cytosol] + 0.343161 L-Lysine [cytosol] + 0.153686 L-Methionine [cytosol] + 0.008675 Magnesium [cytosol] + 0.000223 5,10-Methylenetetrahydrofolate [cytosol] + 0.000691 Manganese [cytosol] + 0.0002 Molybdate [cytosol] + 0.013894 Two disacharide linked murein units, pentapeptide crosslinked tetrapeptide (A2pm->D-ala) (middle of chain) [periplasm] + 0.001831 Nicotinamide adenine dinucleotide [cytosol] + 0.000447 Nicotinamide adenine dinucleotide phosphate [cytosol] + 0.013013 Ammonium [cytosol] + 0.000323 Nickel [cytosol] + 0.063814 Phosphatidylethanolamine (dihexadecanoyl, n-C16:0) [periplasm] + 0.075214 Phosphatidylethanolamine (dihexadec-9enoyl, n-C16:1) [periplasm] + 0.185265 L-Phenylalanine [cytosol] + 0.000223 Protoheme [cytosol] + 0.221055 L-Proline [cytosol] + 0.000223 Pyridoxal 5'-phosphate [cytosol] + 0.000223 Riboflavin [cytosol] + 0.215792 L-Serine [cytosol] + 0.004338 Sulfate [cytosol] + 9.8e-05 Succinyl-CoA [cytosol] + 0.000223 5,6,7,8-Tetrahydrofolate [cytosol] + 0.000223 Thiamine diphosphate [cytosol] + 0.253687 L-Threonine [cytosol] + 0.056843 L-Tryptophan [cytosol] + 0.137896 L-Tyrosine [cytosol] + 5.5e-05 Undecaprenyl diphosphate [cytosol] + 0.144104 UTP [cytosol] + 0.423162 L-Valine [cytosol] + 0.000341 Zinc [cytosol] + 0.017704 Phosphatidylglycerol (dihexadecanoyl, n-C16:0) [periplasm] => 75.3772 ADP [cytosol] + 75.3772 H+ [cytosol] + 75.3732 Phosphate [cytosol] + 0.773903 Diphosphate [cytosol]

Biomass reaction E. coli biomass objective function (iML1515) - WT - with 75.37 GAM estimate: 0.000223 10-Formyltetrahydrofolate [cytosol] + 0.000223 2-Demethylmenaquinol 8 [cytosol] + 2.5e-05 [2Fe-2S] iron-sulfur cluster [cytosol] + 0.000248 [4Fe-4S] iron-sulfur cluster [cytosol] + 0.000223 5-Methyltetrahydrofolate [cytosol] + 0.000279 Acetyl-CoA [cytosol] + 0.000223 Adenosylcobalamin [cytosol] + 0.499149 L-Alanine [cytosol] + 0.000223 S-Adenosyl-L-methionine [cytosol] + 0.28742 L-Arginine [cytosol] + 0.234232 L-Asparagine [cytosol] + 0.234232 L-Aspartate [cytosol] + 75.5522 ATP [cytosol] + 2e-06 Biotin [cytosol] + 0.004952 Calcium [cytosol] + 0.000223 Chorismate [cytosol] + 0.004952 Chloride [cytosol] + 0.002944 Cardiolipin (tetrahexadecanoyl, n-C16:0) [periplasm] + 0.00229 Cardiolipin (tetrahexadec-9-enoyl, n-C16:1) [periplasm] + 0.00118 Cardiolipin (tetraoctadec-11-enoyl, n-C18:1) [periplasm] + 0.000168 Coenzyme A [cytosol] + 2.4e-05 Co2+ [cytosol] + 0.008151 Core oligosaccharide lipid A [extracellular space] + 0.129799 CTP [cytosol] + 0.000674 Copper [cytosol] + 0.088988 L-Cysteine [cytosol] + 0.024805 DATP [cytosol] + 0.025612 DCTP [cytosol] + 0.025612 DGTP [cytosol] + 0.024805 DTTP [cytosol] + 0.000223 Enterochelin [cytosol] + 0.000223 Flavin adenine dinucleotide oxidized [cytosol] + 0.006388 Fe2+ [cytosol] + 0.007428 Iron (Fe3+) [cytosol] + 0.255712 L-Glutamine [cytosol] + 0.255712 L-Glutamate [cytosol] + 0.595297 Glycine [cytosol] + 0.154187 Glycogen [cytosol] + 0.000223 Reduced glutathione [cytosol] + 0.209121 GTP [cytosol] + 70.0288 H2O [cytosol] + 0.000223 Heme O [cytosol] + 0.092056 L-Histidine [cytosol] + 0.282306 L-Isoleucine [cytosol] + 0.18569 Potassium [cytosol] + 0.437778 L-Leucine [cytosol] + 3e-06 Lipoate (protein bound) [cytosol] + 0.333448 L-Lysine [cytosol] + 3.1e-05 Malonyl CoA [cytosol] + 0.149336 L-Methionine [cytosol] + 0.008253 Magnesium [cytosol] + 0.000223 5,10-Methylenetetrahydrofolate [cytosol] + 0.000658 Manganese [cytosol] + 7e-06 Molybdate [cytosol] + 7e-06 Molybdopterin cytosine dinucleotide [cytosol] + 7e-06 Molybdopterin guanine dinucleotide [cytosol] + 0.000223 Menaquinol 8 [cytosol] + 0.001345 Two linked disacharide tripeptide murein units (uncrosslinked, middle of chain) [periplasm] + 0.000605 Two disacharide linked murein units, tripeptide crosslinked tetrapeptide (A2pm->D-ala) (middle of chain) [periplasm] + 0.005381 Two linked disacharide tetrapeptide murein units (uncrosslinked, middle of chain) [periplasm] + 0.005448 Two disacharide linked murein units, tetrapeptide corsslinked tetrapeptide (A2pm->D-ala) (middle of chain) [periplasm] + 0.000673 Three disacharide linked murein units (tetrapeptide crosslinked tetrapeptide (A2pm->D-ala) & tetrapeptide corsslinked tetrapeptide (A2pm->D-ala)) (middle of chain) [periplasm] + 0.001787 Nicotinamide adenine dinucleotide [cytosol] + 4.5e-05 Nicotinamide adenine dinucleotide - reduced [cytosol] + 0.000112 Nicotinamide adenine dinucleotide phosphate [cytosol] + 0.000335 Nicotinamide adenine dinucleotide phosphate - reduced [cytosol] + 0.012379 Ammonium [cytosol] + 0.000307 Nickel [cytosol] + 0.044164 Phosphatidylethanolamine (dihexadecanoyl, n-C16:0) [periplasm] + 0.03435 Phosphatidylethanolamine (dihexadec-9enoyl, n-C16:1) [periplasm] + 0.017704 Phosphatidylethanolamine (dioctadec-11-enoyl, n-C18:1) [periplasm] + 0.010599 Phosphatidylglycerol (dihexadecanoyl, n-C16:0) [periplasm] + 0.008244 Phosphatidylglycerol (dihexadec-9-enoyl, n-C16:1) [periplasm] + 0.004249 Phosphatidylglycerol (dioctadec-11-enoyl, n-C18:1) [periplasm] + 0.180021 L-Phenylalanine [cytosol] + 0.000223 Protoheme [cytosol] + 0.214798 L-Proline [cytosol] + 0.03327 Putrescine [cytosol] + 0.000223 Pyridoxal 5'-phosphate [cytosol] + 0.000223 Ubiquinol-8 [cytosol] + 0.000223 Riboflavin [cytosol] + 0.209684 L-Serine [cytosol] + 0.000223 Siroheme [cytosol] + 0.004126 Sulfate [cytosol] + 0.006744 Spermidine [cytosol] + 9.8e-05 Succinyl-CoA [cytosol] + 0.000223 5,6,7,8-Tetrahydrofolate [cytosol] + 0.000223 Thiamine diphosphate [cytosol] + 0.246506 L-Threonine [cytosol] + 0.055234 L-Tryptophan [cytosol] + 0.133993 L-Tyrosine [cytosol] + 5.5e-05 Undecaprenyl diphosphate [cytosol] + 0.140101 UTP [cytosol] + 0.411184 L-Valine [cytosol] + 0.000324 Zinc [cytosol] => 75.3772 ADP [cytosol] + 75.3772 H+ [cytosol] + 75.3732 Phosphate [cytosol] + 0.749831 Diphosphate [cytosol]